One subsystem of Diaphorobacter-nitroreducens (paromita98/RECONSTRUCTION-OF-GENOME-SCALE-METABOLIC-MODEL), a genome-scale metabolic model of Diaphorobacter nitroreducens: 15 reactions and 20 genes.

- H+ + H2CO3 <=> H2O + CO2 in the cytosol. carbonate hydro-lyase (carbon-dioxide-forming) (EC 4.2.1.1), encoded by NZ_CP016278_1_2273083_2271686 and NZ_CP016278_1_2277726_2276713 and NZ_CP016278_1_2283003_2281762.
- NADP + CoA + 3-Oxopropanoate <=> H+ + NADPH + Malonyl-CoA in the cytosol. 3-oxopropanoate:NADP+ oxidoreductase (CoA-malonylating) (EC 1.2.1.18), encoded by NZ_CP016278_1_1112624_1114087 or NZ_CP016278_1_2094797_2096215 or NZ_CP016278_1_3296461_3295019.
- L-methylmalonyl-CoA <=> Succinyl-CoA in the cytosol. (R)-Methylmalonyl-CoA CoA-carbonylmutase (EC 5.4.99.2), encoded by NZ_CP016278_1_1073857_1071797.
- L-Malate + Succinyl-CoA <=> Succinate + Malyl-CoA in the cytosol. succinyl-CoA:malate CoA-transferase (EC 2.8.3.22), encoded by NZ_CP016278_1_3163307_3162099 or NZ_CP016278_1_422663_423829.
- H+ + Succinyl-CoA + Itaconate <=> Succinate + Itaconyl-CoA in the cytosol. Succinyl-CoA:citramalate CoA-transferase (EC 2.8.3.22), encoded by NZ_CP016278_1_3163307_3162099 or NZ_CP016278_1_422663_423829.
- H+ + Succinyl-CoA + Citramalate <=> Succinate + Citramalyl-CoA in the cytosol. Succinyl-CoA:citramalate CoA-transferase (EC 2.8.3.22), encoded by NZ_CP016278_1_3163307_3162099 or NZ_CP016278_1_422663_423829.
- H+ + Succinyl-CoA + S-Citramalate <=> L-Citramalyl-CoA + Succinate in the cytosol. Succinyl-CoA:citramalate CoA-transferase (EC 2.8.3.22), encoded by NZ_CP016278_1_3163307_3162099 or NZ_CP016278_1_422663_423829.
- ATP + H2CO3 + Propionyl-CoA => Phosphate + H+ + ADP + D-methylmalonyl-CoA in the cytosol. Propanoyl-CoA:carbon-dioxide ligase (ADP-forming) (EC 6.4.1.3), encoded by (NZ_CP016278_1_1068720_1066675 or NZ_CP016278_1_3749936_3751969) and (NZ_CP016278_1_1070731_1069202 or NZ_CP016278_1_3333380_3331869 or NZ_CP016278_1_3746194_3747792).
- L-methylmalonyl-CoA <=> D-methylmalonyl-CoA in the cytosol. Methylmalonyl-CoA epimerase (EC 5.1.99.1), no gene assigned.
- 3-Hydroxypropanoyl-CoA <=> H2O + Acrylyl-CoA in the cytosol. 3-Hydroxypropionyl-CoA hydro-lyase (EC 4.2.1.17), encoded by NZ_CP016278_1_3775399_3777378 or NZ_CP016278_1_683529_685577.
- Acetyl-CoA + carboxybiotin => Malonyl-CoA + BIOT in the cytosol. Acetyl-CoA carbon-dioxide ligase (EC 2.1.3.15), encoded by NZ_CP016278_1_181533_180691 and NZ_CP016278_1_599699_600649.
- 4 H+ + ATP + H2CO3 + Butyryl-CoA => Phosphate + ADP + Ethylmalonyl-CoA in the cytosol. butanoyl-CoA:carbon-dioxide ligase (ADP-forming) (EC 6.4.1.3), encoded by (NZ_CP016278_1_1068720_1066675 or NZ_CP016278_1_3749936_3751969) and (NZ_CP016278_1_1070731_1069202 or NZ_CP016278_1_3333380_3331869 or NZ_CP016278_1_3746194_3747792).
- H+ + NADPH + 3-Oxopropanoate => NADP + Hydracrylic acid in the cytosol. 3-hydroxypropionate:NADP+ oxidoreductase (EC 1.1.1.298), no gene assigned.
- ATP + H2CO3 + Holo-[carboxylase] => Phosphate + H+ + ADP + Carboxybiotin-carboxyl-carrier protein in the cytosol. biotin-carboxyl-carrier-protein:carbon-dioxide ligase (ADP-forming) (EC 6.3.4.14), encoded by NZ_CP016278_1_1068720_1066675 or NZ_CP016278_1_3328659_3327322 or NZ_CP016278_1_3749936_3751969 or NZ_CP016278_1_3859134_3860471.
- Acetyl-CoA + Carboxybiotin-carboxyl-carrier protein => Malonyl-CoA + Holo-[carboxylase] in the cytosol. Acetyl-CoA:carbon-dioxide ligase (ADP-forming) (EC 2.1.3.15), encoded by NZ_CP016278_1_181533_180691 and NZ_CP016278_1_599699_600649.

Subsystem: 3-hydroxypropanoate cycle